Carbon fixation in photosynthetic organisms - Serratia plymuthica 4Rx13
KEGG pathway srl00710
Organism: Serratia plymuthica 4Rx13 (Prokaryotes > Bacteria > Enterobacteria > Serratia)
Derived from the reference map by orthology, which does not show that the pathway is active here.
Class: Metabolism > Energy metabolism

CAM (Crassulacean acid metabolism), dark (module M00168, complete in this genome)
1. Phosphoenolpyruvate + CO2 => Oxaloacetate. Orthophosphate + Oxaloacetate <=> H2O + Phosphoenolpyruvate + CO2 (R00345, EC 4.1.1.31). Catalysed by phosphoenolpyruvate carboxylase: ppc (SOD_c45920).
2. Oxaloacetate => (S)-Malate. (S)-Malate + NAD+ <=> Oxaloacetate + NADH + H+ (R00342, EC 1.1.1.37). Catalysed by malate dehydrogenase: mdh (SOD_c03430).

Reductive pentose phosphate cycle (Calvin cycle) (module M00165, partly present)
1. CO2 + D-Ribulose 1,5-bisphosphate => 3-Phospho-D-glycerate. Reaction R00024. No gene is listed for this step.
2. 3-Phospho-D-glycerate => 3-Phospho-D-glyceroyl phosphate. ATP + 3-Phospho-D-glycerate <=> ADP + 3-Phospho-D-glyceroyl phosphate (R01512, EC 2.7.2.3). Catalysed by phosphoglycerate kinase: pgk (SOD_c39050).
3. 3-Phospho-D-glyceroyl phosphate => D-Glyceraldehyde 3-phosphate. D-Glyceraldehyde 3-phosphate + Orthophosphate + NAD+ <=> 3-Phospho-D-glyceroyl phosphate + NADH + H+ (R01061, EC 1.2.1.12). Catalysed by glyceraldehyde 3-phosphate dehydrogenase (phosphorylating): gapA (SOD_c25690), gap1 (SOD_c29380).
4. D-Glyceraldehyde 3-phosphate <=> Glycerone phosphate (R01015, EC 5.3.1.1). Catalysed by triosephosphate isomerase (TIM): tpiA (SOD_c46160).
5. D-Glyceraldehyde 3-phosphate + Glycerone phosphate => D-Fructose 1,6-bisphosphate. D-Fructose 1,6-bisphosphate <=> Glycerone phosphate + D-Glyceraldehyde 3-phosphate (R01068, EC 4.1.2.13). Catalysed by fructose-bisphosphate aldolase, class II: gatY1 (SOD_c08840), gatY (SOD_c20850), fbaA (SOD_c39040); fructose-bisphosphate aldolase, class I: fbaB (SOD_c34900).
6. D-Fructose 1,6-bisphosphate => D-Fructose 6-phosphate. D-Fructose 1,6-bisphosphate + H2O <=> D-Fructose 6-phosphate + Orthophosphate (R00762, EC 3.1.3.11). Catalysed by fructose-1,6-bisphosphatase II: glpX (SOD_c46100); fructose-1,6-bisphosphatase I: fbp (SOD_c03380).
7. D-Fructose 6-phosphate + D-Glyceraldehyde 3-phosphate <=> D-Erythrose 4-phosphate + D-Xylulose 5-phosphate (R01067, EC 2.2.1.1). Catalysed by transketolase: tktA1 (SOD_c33980), tktA (SOD_c39100).
8. D-Erythrose 4-phosphate + Glycerone phosphate => Sedoheptulose 1,7-bisphosphate. Sedoheptulose 1,7-bisphosphate <=> Glycerone phosphate + D-Erythrose 4-phosphate (R01829, EC 4.1.2.13). Catalysed by fructose-bisphosphate aldolase, class II: gatY1, gatY, fbaA; fructose-bisphosphate aldolase, class I: fbaB.
9. From the product of step 7: D-Erythrose 4-phosphate + D-Fructose 6-phosphate => Sedoheptulose 7-phosphate + D-Glyceraldehyde 3-phosphate. Sedoheptulose 7-phosphate + D-Glyceraldehyde 3-phosphate <=> D-Erythrose 4-phosphate + D-Fructose 6-phosphate (R08575, EC 2.2.1.2). Catalysed by transaldolase: tal (SOD_c05610), tal1 (SOD_c33970).
10. From the product of step 8: Sedoheptulose 1,7-bisphosphate => Sedoheptulose 7-phosphate. Reaction R01845. No gene is listed for this step.
11. Sedoheptulose 7-phosphate + D-Glyceraldehyde 3-phosphate <=> D-Ribose 5-phosphate + D-Xylulose 5-phosphate (R01641, EC 2.2.1.1). Catalysed by transketolase: tktA1, tktA.
12. D-Ribose 5-phosphate <=> D-Ribulose 5-phosphate (R01056, EC 5.3.1.6). Catalysed by ribose 5-phosphate isomerase A: rpiA (SOD_c38840).
13. From the product of step 11: D-Xylulose 5-phosphate => D-Ribulose 5-phosphate. D-Ribulose 5-phosphate <=> D-Xylulose 5-phosphate (R01529, EC 5.1.3.1). Catalysed by ribulose-phosphate 3-epimerase: rpe (SOD_c44010).
14. D-Ribulose 5-phosphate => D-Ribulose 1,5-bisphosphate. ATP + D-Ribulose 5-phosphate <=> ADP + D-Ribulose 1,5-bisphosphate (R01523, EC 2.7.1.19). Catalysed by phosphoribulokinase: prkB (SOD_c43790).

Further reactions
  Oxaloacetate => Phosphoenolpyruvate. ATP + Oxaloacetate <=> ADP + Phosphoenolpyruvate + CO2 (R00341, EC 4.1.1.49). Catalysed by phosphoenolpyruvate carboxykinase (ATP): pckA1 (SOD_c19140), pckA (SOD_c44160).
  (S)-Malate <=> Pyruvate + CO2. (S)-Malate + NADP+ <=> Pyruvate + CO2 + NADPH + H+ (R00216, EC 1.1.1.40). Catalysed by malate dehydrogenase (oxaloacetate-decarboxylating)(NADP+): maeB (SOD_c33900).

Modules complete in this genome
  CAM (Crassulacean acid metabolism), dark (M00168)
